Path2Models BMID000000142401: Glycerophospholipid metabolism
Organism: Staphylococcus pseudintermedius (strain ED99)
18 reactions and 16 genes.
The model assigns no subsystems; reactions are grouped by the KEGG pathway of their KEGG reaction, so a group may be only a fragment of its pathway. Arrows are two-way because the pipeline did not curate directions.

1. sn-Glycero-3-phosphoethanolamine glycerophosphohydrolase (MNXR2803_i), EC 3.1.4.2, 3.1.4.46
   H2O + sn-glycero-3-phosphoethanolamine zwitterion <-> H(+) + ethanolamine + sn-glycerol 3-phosphate(2-)  (intracellular)
   Genes: SPSE_1070 or SPSE_1457 or SPSE_1669 or SPSE_1876

2. acyl-CoA:sn-glycerol-3-phosphate 1-O-acyltransferase (MNXR6027_i), EC 2.3.1.15
   CoA + 1-acyl-sn-glycerol 3-phosphate <-> acyl-CoA + sn-glycerol 3-phosphate(2-)  (intracellular)
   Genes: SPSE_1419 or SPSE_1571

3. acyl-CoA:1-acyl-sn-glycerol-3-phosphate 2-O-acyltransferase (MNXR7806_i), EC 2.3.1.51
   a 1,2-diacylglycerol-3-phosphate + CoA <-> 1-acyl-sn-glycerol 3-phosphate + acyl-CoA  (intracellular)
   Genes: SPSE_1065

4. Phosphatidylglycerol cholinephosphohydrolase (MNXR59313_i), EC 3.1.4.3
   H2O + sn-glycerol 3-phosphate(2-) <-> H(+) + 1,2-diacyl-sn-glycerol + sn-glycerol 3-phosphate(2-)  (intracellular)
   Genes: SPSE_2228

5. ATP:1,2-diacylglycerol 3-phosphotransferase (MNXR1417_i), EC 2.7.1.107
   H(+) + a 1,2-diacylglycerol-3-phosphate + ADP <-> ATP + 1,2-diacyl-sn-glycerol  (intracellular)
   Genes: SPSE_1220

6. Phosphatidylcholine cholinephosphohydrolase (MNXR26277_i), EC 3.1.4.3
   H(+) + choline phosphate + 1,2-diacyl-sn-glycerol <-> a 1,2-diacyl-sn-glycero-3-phosphocholine + H2O  (intracellular)
   Genes: SPSE_2228

7. Phosphatidylethanolamine ethanolaminephosphohydrolase (MNXR56065_i), EC 3.1.4.3
   H2O + sn-glycero-3-phosphoethanolamine zwitterion <-> phosphoethanolamine + 1,2-diacyl-sn-glycerol  (intracellular)
   Genes: SPSE_2228

8. 1,2-diacyl-sn-glycerol 3-phosphate phosphohydrolase (MNXR4097_i), EC 3.1.3.4, 3.1.3.81
   1,2-diacyl-sn-glycerol + phosphate <-> a 1,2-diacylglycerol-3-phosphate + H2O  (intracellular)
   Genes: SPSE_1220

9. CTP:phosphatidate cytidyltransferase (MNXR5890_i), EC 2.7.7.41
   H(+) + diphosphate(3-) + a CDP-diacylglycerol <-> H(+) + a 1,2-diacylglycerol-3-phosphate + CTP(3-)  (intracellular)
   Genes: SPSE_1521

10. CTP:1,2-diacyl-sn-glycerol 3-phosphotransferase (MNXR61271_i), EC 2.7.1.174
   H(+) + a 1,2-diacylglycerol-3-phosphate + CDP <-> 1,2-diacyl-sn-glycerol + CTP(3-)  (intracellular)
   Genes: SPSE_1220

11. CTP:sn-glycerol-3-phosphate cytidylyltransferase (MNXR2434_i), EC 2.7.7.39
   H(+) + diphosphate(3-) + CDP-glycerol(2-) <-> H(+) + CTP(3-) + sn-glycerol 3-phosphate(2-)  (intracellular)
   Genes: SPSE_2109

12. sn-Glycerol-3-phosphate:NAD+ 2-oxidoreductase (MNXR2438_i), EC 1.1.1.261, 1.1.1.8, 1.1.1.94
   H(+) + NADH(2-) + glycerone phosphate <-> sn-glycerol 3-phosphate(2-) + NAD(+)  (intracellular)
   Genes: SPSE_1321

13. sn-Glycerol-3-phosphate:NADP+ 2-oxidoreductase (MNXR2439_i), EC 1.1.1.261, 1.1.1.94
   H(+) + NADPH + glycerone phosphate <-> NADP(+) + sn-glycerol 3-phosphate(2-)  (intracellular)
   Genes: SPSE_1321

14. sn-Glycerol-3-phosphate:(acceptor) 2-oxidoreductase (MNXR55514_i), EC 1.1.5.3, 1.1.99.5
   H(+) + sn-glycerol 3-phosphate(2-) + FAD <-> H(+) + FADH2 + glycerone phosphate  (intracellular)
   Genes: SPSE_1473

15. sn-Glycero-3-phosphocholine glycerophosphohydrolase (MNXR2802_i), EC 3.1.4.2, 3.1.4.46
   H2O + L-alpha-glycerophosphocholine <-> H(+) + sn-glycerol 3-phosphate(2-) + choline  (intracellular)
   Genes: SPSE_1070 or SPSE_1457 or SPSE_1669 or SPSE_1876

16. CDP-diacylglycerol:sn-glycerol-3-phosphate 3-phosphatidyltransferase (MNXR1099_i), EC 2.7.8.5
   H(+) + CMP + 3-(3-sn-phosphatidyl)-sn-glycerol 1-phosphate <-> a CDP-diacylglycerol + sn-glycerol 3-phosphate(2-)  (intracellular)
   Genes: SPSE_1495

17. CDP-diacylglycerol:phosphatidylglycerol 3-phosphatidyltransferase (MNXR59314_i), EC 2.7.8.-, 2.7.8.5
   H(+) + CMP + a cardiolipin <-> a CDP-diacylglycerol + sn-glycerol 3-phosphate(2-)  (intracellular)
   Genes: SPSE_0224 or SPSE_0738

18. R07390 (MNXR56282_i), EC 2.7.8.-
   alditol + a cardiolipin <-> 2 sn-glycerol 3-phosphate(2-)  (intracellular)
   Genes: SPSE_0224 or SPSE_0738